# Nicotinate and nicotinamide metabolism - Ruminococcus sp. FMB-CY1
KEGG pathway ruc00760
Organism: Ruminococcus sp. FMB-CY1 (Prokaryotes > Bacteria > Clostridia > Ruminococcus)
Projected from a reference pathway through KEGG orthologs, so not all of it need apply to this organism.
Only part of this genome's gene assignments is listed here.
Class: Metabolism > Metabolism of cofactors and vitamins

## NAD biosynthesis, aspartate => quinolinate => NAD (module M00115, partly present)
1) L-Aspartate => Iminoaspartate. Reaction R00481 or R07410 or R07407.
2) Iminoaspartate => Quinolinate. Quinolinate + 2 H2O + Orthophosphate <=> Iminoaspartate + Glycerone phosphate (R04292, EC 2.5.1.72). Catalysed by quinolinate synthase: nadA (LCN94_02770).
3) Quinolinate => Nicotinate D-ribonucleotide. Nicotinate D-ribonucleotide + Diphosphate + CO2 <=> Quinolinate + 5-Phospho-alpha-D-ribose 1-diphosphate (R03348, EC 2.4.2.19). Catalysed by nicotinate-nucleotide pyrophosphorylase (carboxylating): nadC (LCN94_01000).
4) Nicotinate D-ribonucleotide <=> Deamino-NAD+. ATP + Nicotinate D-ribonucleotide <=> Diphosphate + Deamino-NAD+ (R03005, EC 2.7.7.18). Catalysed by nicotinate-nucleotide adenylyltransferase: nadD (LCN94_05585).
5) Deamino-NAD+ => NAD+. Reaction R00189 or R00257.

## Further reactions
- Nicotinamide D-ribonucleotide <=> NAD+. ATP + Nicotinamide D-ribonucleotide <=> Diphosphate + NAD+ (R00137, EC 2.7.7.18). Catalysed by nicotinate-nucleotide adenylyltransferase: nadD.
